De Novo Triacylglycerol Biosynthesis TG(a-21:0/13:0/i-13:0) (SMP0103089, PW104129)

Organism: Mus musculus
Category: Metabolic

Description
A triglyceride (TG, triacylglycerol, TAG, or triacylglyceride) is an ester derived from glycerol and three fatty acids. Triglycerides are the main constituents of body fat in humans and other animals, as well as vegetable fat. They are also present in the blood to enable the bidirectional transference of adipose fat and blood glucose from the liver, and are a major component of human skin oils (Wikipedia). De novo biosynthesis of triglycerides is also known as the phosphatidic acid pathway, and it is mainly associated with the liver and adipose tissue. All membrane-localized enzymes are coloured dark green in the image. First, dihydroxyacetone phosphate (or glycerone phosphate) from glycolysis is used by the cytosolic enzyme glycerol-3-phosphate dehydrogenase [NAD(+)] to synthesize sn-glycerol 3-phosphate. Second, the mitochondrial outer membrane enzyme glycerol-3-phosphate acyltransferase esterifies an acyl-group to the sn-1 position of sn-glycerol 3-phosphate to form 1-acyl-sn-glycerol 3-phosphate (lysophosphatidic acid or LPA). The next three steps are localized to the endoplasmic reticulum membrane. The enzyme 1-acyl-sn-glycerol-3-phosphate acyltransferase converts LPA into phosphatidic acid (1,2-diacyl-sn-glycerol 3-phosphate) by esterifying an acyl-group to the sn-2 position of the glycerol backbone. Next, magnesium-dependent phosphatidate phosphatase catalyzes the conversion of phosphatidic acid into diacylglycerol. Last, the enzyme diacylglycerol O-acyltransferase synthesizes triacylglycerol from diacylglycerol and a fatty acyl-CoA.

Proteins
Diacylglycerol O-acyltransferase 1 (Dgat1, Q9Z2A7); Glycerol-3-phosphate acyltransferase 1, mitochondrial (Gpam, Q61586); Phosphatidate phosphatase LPIN1 (Lpin1, Q91ZP3); 1-acyl-sn-glycerol-3-phosphate acyltransferase beta (Agpat2, Q8K3K7); Glycerol-3-phosphate dehydrogenase [NAD(+)], cytoplasmic (Gpd1, P13707)

Metabolites
Anteisoheneicosanoyl-CoA; Coenzyme A; DG(a-21:0/13:0/0:0); Dihydroxyacetone phosphate; Glycerol 3-phosphate; Hydrogen Ion; Isotridecanoyl-CoA; LPA(a-21:0/0:0); NAD; NADH; PA(a-21:0/13:0); Phosphate; TG(a-21:0/13:0/i-13:0); Tridecanoyl-CoA; Water

Reactions
1. NADH + Dihydroxyacetone phosphate + Hydrogen Ion => NAD + Glycerol 3-phosphate; enzyme: Glycerol-3-phosphate dehydrogenase [NAD(+)], cytoplasmic (Gpd1)
2. Anteisoheneicosanoyl-CoA + Glycerol 3-phosphate => Coenzyme A + LPA(a-21:0/0:0); enzyme: Glycerol-3-phosphate acyltransferase 1, mitochondrial (Gpam)
3. Transport: LPA(a-21:0/0:0) [Mitochondrial Outer Membrane] => LPA(a-21:0/0:0) [Endoplasmic Reticulum Membrane]
4. Tridecanoyl-CoA + LPA(a-21:0/0:0) => Coenzyme A + PA(a-21:0/13:0); enzyme: 1-acyl-sn-glycerol-3-phosphate acyltransferase beta (Agpat2)
5. PA(a-21:0/13:0) + Water => DG(a-21:0/13:0/0:0) + Phosphate; enzyme: Phosphatidate phosphatase LPIN1 (Lpin1)
6. DG(a-21:0/13:0/0:0) + Isotridecanoyl-CoA => TG(a-21:0/13:0/i-13:0) + Coenzyme A; enzyme: Diacylglycerol O-acyltransferase 1 (Dgat1)

Linked pathways
Glycolysis via Dihydroxyacetone phosphate